Cyanoamino acid metabolism - Sphingobium sp. YG1
KEGG pathway spyg00460
Organism: Sphingobium sp. YG1 (Prokaryotes > Bacteria > Alphaproteobacteria > Sphingobium)
Derived from the reference map by orthology, which does not show that the pathway is active here.
Class: Metabolism > Metabolism of other amino acids

Reactions
  L-Asparagine => L-Aspartate. L-Asparagine + H2O <=> L-Aspartate + Ammonia (R00485, EC 3.5.1.1). Catalysed by L-asparaginase: YGS_C1P1754; L-asparaginase / beta-aspartyl-peptidase: YGS_C2P0939.
  3-Cyano-L-alanine => gamma-Glutamyl-beta-cyanoalanine. 3-Cyano-L-alanine + L-Glutamate <=> gamma-Glutamyl-beta-cyanoalanine + H2O (R03970, EC 2.3.2.2). Catalysed by gamma-glutamyltranspeptidase / glutathione hydrolase: YGS_C1P0150, YGS_C1P0152, YGS_C1P2260.
  3-Aminopropiononitrile => gamma-Glutamyl-beta-aminopropiononitrile. 3-Aminopropiononitrile + L-Glutamate <=> gamma-Glutamyl-beta-aminopropiononitrile + H2O (R03971, EC 2.3.2.2). Catalysed by gamma-glutamyltranspeptidase / glutathione hydrolase: YGS_C1P0150, YGS_C1P0152, YGS_C1P2260.
  Dhurrin => (S)-4-Hydroxymandelonitrile. Dhurrin + H2O <=> (S)-4-Hydroxymandelonitrile + beta-D-Glucose (R10035, EC 3.2.1.21). Catalysed by beta-glucosidase: YGS_C2P0390, YGS_C2P0904, YGS_C2P1084, YGS_C2P1100, YGS_C2P1101, YGS_C2P1262; beta-glucosidase: YGS_C1P0054, YGS_C1P1630, YGS_C2P1078.
  Glycine <=> L-Serine. 5,10-Methylenetetrahydrofolate + Glycine + H2O <=> Tetrahydrofolate + L-Serine (R00945, EC 2.1.2.1). Catalysed by glycine hydroxymethyltransferase: YGS_C1P0640.
  Prunasin => Mandelonitrile. Prunasin + H2O <=> Mandelonitrile + D-Glucose (R02558, EC 3.2.1.21). Catalysed by beta-glucosidase: YGS_C2P0390, YGS_C2P0904, YGS_C2P1084, YGS_C2P1100, YGS_C2P1101, YGS_C2P1262; beta-glucosidase: YGS_C1P0054, YGS_C1P1630, YGS_C2P1078.
  Amygdalin => Prunasin. Prunasin + D-Glucose <=> Amygdalin + H2O (R02985, EC 3.2.1.21). Catalysed by beta-glucosidase: YGS_C2P0390, YGS_C2P0904, YGS_C2P1084, YGS_C2P1100, YGS_C2P1101, YGS_C2P1262; beta-glucosidase: YGS_C1P0054, YGS_C1P1630, YGS_C2P1078.
  Lotaustralin => (2R)-2-Hydroxy-2-methylbutanenitrile. Lotaustralin + H2O <=> (2R)-2-Hydroxy-2-methylbutanenitrile + beta-D-Glucose (R10039, EC 3.2.1.21). Catalysed by beta-glucosidase: YGS_C2P0390, YGS_C2P0904, YGS_C2P1084, YGS_C2P1100, YGS_C2P1101, YGS_C2P1262; beta-glucosidase: YGS_C1P0054, YGS_C1P1630, YGS_C2P1078.
  Linamarin => Acetone cyanohydrin. Linamarin + H2O <=> Acetone cyanohydrin + beta-D-Glucose (R10040, EC 3.2.1.21). Catalysed by beta-glucosidase: YGS_C2P0390, YGS_C2P0904, YGS_C2P1084, YGS_C2P1100, YGS_C2P1101, YGS_C2P1262; beta-glucosidase: YGS_C1P0054, YGS_C1P1630, YGS_C2P1078.
